One subsystem of OptFlux repository model iLB1027_lipid, a genome-scale metabolic model of an organism that the file does not name: 5 reactions and 5 genes.
The model file names no subsystems; reactions are grouped by the subsystem or pathway that their identifiers have in BiGG, VMH, KEGG or MetaCyc, so a group may be only a fragment of its pathway.

reaction | equation | compartment | EC | gene rule | PMID
Inorganic triphosphatase | Triphosphate + H2O -> H+ + Diphosphate + Phosphate | cytoplasm | 3.6.1.25 | G_309799 | -
Inorganic diphosphatase | H2O + Diphosphate -> H+ + 2 Phosphate | peroxisome | 3.6.1.1 | G_306031 | -
Malate:NAD+ oxidoreductase (decarboxylating) | NAD+ + L-Malate -> Pyruvate + NADH + CO2 | mitochondrion | 1.1.1.38, 1.1.1.39 | G_301347 | -
malate synthase, glyoxysomal | Glyoxylate + H2O + Acetyl-CoA -> H+ + L-Malate + CoA | peroxisome | 2.3.3.9 | G_311995 | -
Malate:NADP oxidoreductase (decarboxylating) | NADP+ + L-Malate -> Pyruvate + NADPH + CO2 | mitochondrion | 1.1.1.40 | G_308042 | -

Genes: G_309799, G_306031, G_301347, G_311995, G_308042

Subsystem: Anaplerotic Reactions